One subsystem of Sinorhizobium_meliloti_1021_SEED_model (Unsaif/metabolic_modelling_advancements), a genome-scale metabolic model of Sinorhizobium meliloti 1021: 7 reactions and 17 genes.
The model file names no subsystems; reactions are grouped by the subsystem or pathway that their identifiers have in BiGG, VMH, KEGG or MetaCyc, so a group may be only a fragment of its pathway.

- NO + H2O + Oxidized azurin <=> Reduced azurin + Nitrite + 2 H+ in the cytosol_0. Reduced azurin:oxygen oxidoreductase (EC 1.7.2.1), encoded by sma1250.
- Nitrite + 5 H+ + 3 NADH => NH3 + 2 H2O + 3 NAD in the cytosol_0. ammonium-hydroxide:NADP+ oxidoreductase (EC 1.7.1.4), encoded by smb20986 and smb20985 and smb20984.
- Nitrite + 5 H+ + 3 NADPH => 3 NADP + NH3 + 2 H2O in the cytosol_0. ammonium-hydroxide:NAD(P)+ oxidoreductase (EC 1.7.1.4), encoded by smb20985 or smb20984.
- H+ + H2CO3 <=> H2O + CO2 in the cytosol_0. Carbonic acid hydro-lyase (EC 4.2.1.1), encoded by smc04083 or sma0045.
- 2 NO + 2 H+ + NADH <=> H2O + NAD + Nitrous oxide in the cytosol_0. Nitrous-oxide:(acceptor) oxidoreductase (NO-forming) (EC 1.7.99.7), encoded by sma1276 or sma1273.
- 2 H+ + Carbamate <=> NH3 + CO2 in the cytosol_0. carbamate hydro-lyase (EC 4.2.1.104), spontaneous (no gene).
- 16 ATP + N2 + 8 Reducedferredoxin + 16 H2O => 6 H+ + 16 Phosphate + H2 + 8 Oxidizedferredoxin + Fixed ammonia + 16 ADP in the cytosol_0. nitrogenase (EC 1.18.6.1), encoded by sma0825 and sma0827 and sma0829 and sma0822 and sma0819 and sma1211 and sma1210 and sma0814 and sma0873.

Subsystem: Nitrogen metabolism